AGORA2 Streptococcus pneumoniae SP18 BS74: Reactions with no subsystem
Organism: Streptococcus pneumoniae SP18 BS74
4 reactions and 4 genes.

- ADP [cytosol] + 4 H+ [extracellular space] + phosphate [cytosol] -> ATP [cytosol] + H2O [cytosol] + 3 H+ [cytosol]. ATP synthase (four protons for one ATP) (EC 3.6.3.14), encoded by unknown gene and CGSSP18BS74_RS21530 and unknown gene and CGSSP18BS74_RS21515 and unknown genes and CGSSP18BS74_RS21540 and CGSSP18BS74_RS21535 and unknown gene. MetaNetX MNXR81785.
- H+ + Menaquinol 8 + Trimethylamine N-oxide -> H2O + Menaquinone 8 + trimethylamine in the cytosol. Trimethylamine N-oxide reductase (menaquinol 8) (EC 1.6.6.9), no gene assigned. MetaNetX MNXR26708.
- 0.0079397 10-Formyltetrahydrofolate + 0.0079397 2-Demethylmenaquinone 8 + 0.0079397 5-Methyltetrahydrofolate + 0.0079397 acyl carrier protein + 0.0018061 Peptidoglycan polymer (n subunits) + 0.0079397 Adenosylcobalamin + 0.0018061 Anteisoheptadecanoyllipoteichoic acid (n=24), linked, unsubstituted + 0.0018061 Anteisoheptadecanoyllipoteichoic acid (n=24), linked, N-acetyl-D-glucosamine + 0.0018061 Anteisoheptadecanoyllipoteichoic acid (n=24), linked, D-alanine substituted + 0.0018061 Anteisoheptadecanoyllipoteichoic acid (n=24), linked, glucose substituted + 0.26756 L-alanine + 0.0079397 S-Adenosyl-L-methionine + 0.1934 L-arginine + 0.14833 L-asparagine + 0.14833 L-aspartate + 41.2914 ATP + 0.0079397 calcium(2+) + 0.0079397 Chloride + 0.0085871 cardiolipin (tetraoctadecanoyl, n-C18:0) + 0.0085871 cardiolipin (14-methyl-hexadecanoyl, anteiso-C17) + 0.0085871 cardiolipin (15-methyl-hexadecanoyl, iso-C17) + 0.0079397 CoA + 0.0079397 Co2+ + 0.026124 CTP + 0.0079397 Cu2+ + 0.056954 L-cysteine + 0.016206 dATP + 0.01067 dCTP + 0.01067 dGTP + DNA replication + 0.016206 dTTP + 0.0079397 FAD + 0.0079397 Fe2+ + 0.0079397 Fe3+ + 0.261 L-glutamine + 0.261 L-glutamate + 0.40933 Glycine + 0.0018061 glycerol teichoic acid (n=45), linked, unsubstituted + 0.0018061 glycerol teichoic acid (n=45), linked, D-ala substituted + 0.0018061 glycerol teichoic acid (n=45), linked, glucose substituted + 0.0079397 Reduced glutathione + 0.042403 GTP + 41.257 H+ + 0.081948 L-histidine + 0.0018061 Isoheptadecanoyllipoteichoic acid (n=24), linked, unsubstituted + 0.0018061 Isoheptadecanoyllipoteichoic acid (n=24), linked, N-acetyl-D-glucosamine + 0.0018061 Isoheptadecanoyllipoteichoic acid (n=24), linked, D-alanine substituted + 0.0018061 Isoheptadecanoyllipoteichoic acid (n=24), linked, glucose substituted + 0.27043 L-isoleucine + 0.0079397 potassium + 0.34746 L-leucine + 0.3237 L-lysine + 0.1135 L-methionine + 0.0079397 magnesium + 0.0079397 Mn2+ + 0.0079397 Menaquinone 8 + 0.0079397 NAD+ + 0.0079397 NADP+ + 0.0085871 phosphatidylethanolamine (dioctadecanoyl, n-C18:0) + 0.0085871 Phosphatidylethanolamine (14-methyl-hexadecanoyl, anteiso-C17) + 0.0085871 Phosphatidylethanolamine (15-methyl-hexadecanoyl, iso-C17) + 0.0085871 Phosphatidylglycerol (dioctadecanoyl, n-C18:0) + 0.0085871 Phosphatidylglycerol (14-methyl-hexadecanoyl, anteiso-C17) + 0.0085871 Phosphatidylglycerol (15-methyl-hexadecanoyl, iso-C17) + 0.17619 L-phenylalanine + 0.0079397 Protoheme + 0.16103 L-proline + Protein biosynthesis + 0.0079397 Putrescine + 0.0079397 Pyridoxal 5-phosphate + 0.0079397 Ubiquinone-8 + 0.0079397 Riboflavin + RNA transcription + 0.21675 L-serine + 0.0079397 Siroheme + 0.0079397 sulfate + 0.0079397 Spermidine + 0.0018061 Stearoyllipoteichoic acid (n=24), linked, unsubstituted + 0.0018061 Stearoyllipoteichoic acid (n=24), linked, N-acetyl-D-glucosamine + 0.0018061 Stearoyllipoteichoic acid (n=24), linked, D-alanine substituted + 0.0018061 Stearoyllipoteichoic acid (n=24), linked, glucose substituted + 0.0018061 minor teichoic acid (acetylgalactosamine glucose phosphate, n=30) + 0.0079397 5,6,7,8-Tetrahydrofolate + 0.0079397 Thiamine diphosphate + 0.18684 L-threonine + 0.054496 L-tryptophan + 0.11104 L-tyrosine + 0.0018061 Undecaprenyl diphosphate + 0.028225 UTP + 0.30772 L-valine + 0.0079397 Zinc -> 0.0072242 Peptidoglycan polymer (n-1 subunits) + 41.257 ADP + 0.0079397 apoprotein + Produced biomass + 0.0079397 Cobinamide + 0.0079397 5,6-Dimethylbenzimidazole + 45.354 H2O + 41.2491 phosphate + 0.1849 Diphosphate in the cytosol. bio1, no gene assigned.
- 2-Demethylmenaquinol 8 + H+ + Trimethylamine N-oxide -> 2-Demethylmenaquinone 8 + H2O + trimethylamine in the cytosol. Trimethylamine N-oxide reductase (demethylmenaquinol 8) (EC 1.6.6.9), no gene assigned. MetaNetX MNXR26771.